Pathway: Biosynthesis of cofactors - Enhydra lutris kenyoni (northern sea otter)
KEGG pathway elk01240
Organism: Enhydra lutris kenyoni (northern sea otter) (Eukaryotes > Animals > Mammals > Carnivora)
Derived from the reference map by orthology, which does not show that the pathway is active here.
Class: Pathway map

Heme biosynthesis, animals and fungi, glycine => heme (module M00868, complete in this genome)
(1) Glycine => 5-Aminolevulinate. Succinyl-CoA + Glycine <=> 5-Aminolevulinate + CoA + CO2 (R00830, EC 2.3.1.37). Catalysed by 5-aminolevulinate synthase: 111139789, ALAS1 (111143821).
(2) 5-Aminolevulinate => Porphobilinogen. 2 5-Aminolevulinate <=> Porphobilinogen + 2 H2O (R00036, EC 4.2.1.24). Catalysed by porphobilinogen synthase: 111146046.
(3) Porphobilinogen => Hydroxymethylbilane. 4 Porphobilinogen + H2O <=> Hydroxymethylbilane + 4 Ammonia (R00084, EC 2.5.1.61). Catalysed by hydroxymethylbilane synthase: 111153864.
(4) Hydroxymethylbilane => Uroporphyrinogen III. Hydroxymethylbilane <=> Uroporphyrinogen III + H2O (R03165, EC 4.2.1.75). Catalysed by uroporphyrinogen-III synthase: 111145235.
(5) Uroporphyrinogen III => Coproporphyrinogen III. Uroporphyrinogen III <=> Coproporphyrinogen III + 4 CO2 (R03197, EC 4.1.1.37). Catalysed by uroporphyrinogen decarboxylase: 111143003.
(6) Coproporphyrinogen III => Protoporphyrinogen IX. Coproporphyrinogen III + Oxygen <=> Protoporphyrinogen IX + 2 CO2 + 2 H2O (R03220, EC 1.3.3.3). Catalysed by coproporphyrinogen III oxidase: 111148926.
(7) Protoporphyrinogen IX => Protoporphyrin. Protoporphyrinogen IX + 3 Oxygen <=> Protoporphyrin + 3 Hydrogen peroxide (R03222, EC 1.3.3.4). Catalysed by protoporphyrinogen/coproporphyrinogen III oxidase: 111138936.
(8) Protoporphyrin => Heme. Protoporphyrin + Fe2+ <=> Heme + 2 H+ (R00310, EC 4.98.1.1). Catalysed by protoporphyrin/coproporphyrin ferrochelatase: 111154263.

NAD biosynthesis, tryptophan => quinolinate => NAD (module M00912, complete in this genome)
(1) L-Tryptophan => L-Formylkynurenine. L-Tryptophan + Oxygen <=> L-Formylkynurenine (R00678, EC 1.13.11.11, 1.13.11.52). Catalysed by tryptophan 2,3-dioxygenase: 111155230; indoleamine 2,3-dioxygenase: 111144562, 111144619.
(2) L-Formylkynurenine => L-Kynurenine. L-Formylkynurenine + H2O <=> Formate + L-Kynurenine (R01959, EC 3.5.1.9). Catalysed by arylformamidase: 111160374.
(3) L-Kynurenine => 3-Hydroxy-L-kynurenine. L-Kynurenine + Oxygen + NADPH + H+ <=> 3-Hydroxy-L-kynurenine + NADP+ + H2O (R01960, EC 1.14.13.9). Catalysed by kynurenine 3-monooxygenase: 111150863.
(4) 3-Hydroxy-L-kynurenine => 3-Hydroxyanthranilate. 3-Hydroxy-L-kynurenine + H2O <=> 3-Hydroxyanthranilate + L-Alanine (R02668, EC 3.7.1.3). Catalysed by kynureninase: 111142104.
(5) 3-Hydroxyanthranilate => 2-Amino-3-carboxymuconate semialdehyde. 3-Hydroxyanthranilate + Oxygen <=> 2-Amino-3-carboxymuconate semialdehyde (R02665, EC 1.13.11.6). Catalysed by 3-hydroxyanthranilate 3,4-dioxygenase: 111155943.
(6) 2-Amino-3-carboxymuconate semialdehyde => Quinolinate. Quinolinate + H2O <=> 2-Amino-3-carboxymuconate semialdehyde (R04293). Non-enzymatic.
(7) Quinolinate => Nicotinate D-ribonucleotide. Nicotinate D-ribonucleotide + Diphosphate + CO2 <=> Quinolinate + 5-Phospho-alpha-D-ribose 1-diphosphate (R03348, EC 2.4.2.19). Catalysed by nicotinate-nucleotide pyrophosphorylase (carboxylating): 111162203.
(8) Nicotinate D-ribonucleotide => Deamino-NAD+. ATP + Nicotinate D-ribonucleotide <=> Diphosphate + Deamino-NAD+ (R03005, EC 2.7.7.1, 2.7.7.18). Catalysed by nicotinamide mononucleotide adenylyltransferase: 111150726, 111154757, 111155102.
(9) Deamino-NAD+ => NAD+. ATP + Deamino-NAD+ + L-Glutamine + H2O <=> AMP + Diphosphate + NAD+ + L-Glutamate (R00257, EC 6.3.5.1). Catalysed by NAD+ synthase (glutamine-hydrolysing): 111149593.

Ubiquinone biosynthesis, eukaryotes, 4-hydroxybenzoate + polyprenyl-PP => ubiquinone (module M00128, complete in this genome)
(1) 4-Hydroxybenzoate + all-trans-Polyprenyl diphosphate => 4-Hydroxy-3-polyprenylbenzoate. all-trans-Polyprenyl diphosphate + 4-Hydroxybenzoate <=> 4-Hydroxy-3-polyprenylbenzoate + Diphosphate (R05000, EC 2.5.1.39). Catalysed by 4-hydroxybenzoate polyprenyltransferase: 111148949.
(2) 4-Hydroxy-3-polyprenylbenzoate => 3,4-Dihydroxy-5-polyprenylbenzoate. 4-Hydroxy-3-polyprenylbenzoate + 2 Reduced [2Fe-2S] ferredoxin + Oxygen + 2 H+ <=> 3,4-Dihydroxy-5-polyprenylbenzoate + 2 Oxidized [2Fe-2S] ferredoxin + H2O (R08770, EC 1.14.15.45). Catalysed by 4-hydroxy-3-polyprenylbenzoate 5-hydroxylase / 2-methoxy-6-polyprenylphenol 4-hydroxylase: 111148677.
(3) 3,4-Dihydroxy-5-polyprenylbenzoate => 3-Methoxy-4-hydroxy-5-polyprenylbenzoate. 3,4-Dihydroxy-5-polyprenylbenzoate + S-Adenosyl-L-methionine <=> 3-Methoxy-4-hydroxy-5-polyprenylbenzoate + S-Adenosyl-L-homocysteine (R08771, EC 2.1.1.114). Catalysed by polyprenyldihydroxybenzoate methyltransferase / 3-demethylubiquinol 3-O-methyltransferase: 111158309.
(4) 3-Methoxy-4-hydroxy-5-polyprenylbenzoate => 2-Polyprenyl-6-methoxyphenol. 3-Methoxy-4-hydroxy-5-polyprenylbenzoate <=> 2-Polyprenyl-6-methoxyphenol + CO2 (R08772, EC 4.1.1.130). Catalysed by 4-hydroxy-3-methoxy-5-polyprenylbenzoate decarboxylase: 111145960.
(5) 2-Polyprenyl-6-methoxyphenol => 2-Methoxy-6-all-trans-polyprenyl-1,4-benzoquinol. 2-Polyprenyl-6-methoxyphenol + 2 Reduced [2Fe-2S] ferredoxin + Oxygen + 2 H+ <=> 2-Methoxy-6-all-trans-polyprenyl-1,4-benzoquinol + 2 Oxidized [2Fe-2S] ferredoxin + H2O (R13426, EC 1.14.15.46). Catalysed by 4-hydroxy-3-polyprenylbenzoate 5-hydroxylase / 2-methoxy-6-polyprenylphenol 4-hydroxylase: 111148677.
(6) 2-Methoxy-6-all-trans-polyprenyl-1,4-benzoquinol => 5-Methoxy-2-methyl-3-(all-trans-polyprenyl)benzene-1,4-diol. S-Adenosyl-L-methionine + 2-Methoxy-6-all-trans-polyprenyl-1,4-benzoquinol <=> S-Adenosyl-L-homocysteine + 5-Methoxy-2-methyl-3-(all-trans-polyprenyl)benzene-1,4-diol (R09737, EC 2.1.1.201). Catalysed by 2-methoxy-6-polyprenyl-1,4-benzoquinol methylase: 111156431.
(7) 5-Methoxy-2-methyl-3-(all-trans-polyprenyl)benzene-1,4-diol => 2-Polyprenyl-3-methyl-6-methoxy-1,4-benzoquinone. Reaction R13456. No gene is listed for this step.
(8) 2-Polyprenyl-3-methyl-6-methoxy-1,4-benzoquinone => 2-Polyprenyl-3-methyl-5-hydroxy-6-methoxy-1,4-benzoquinone. 2-Polyprenyl-3-methyl-6-methoxy-1,4-benzoquinone + NADH + Oxygen <=> 2-Polyprenyl-3-methyl-5-hydroxy-6-methoxy-1,4-benzoquinone + NAD+ + H2O (R13408, EC 1.14.13.253). Catalysed by 3-demethoxyubiquinone 3-hydroxylase (NADH): COQ7 (111156102).
(9) 2-Polyprenyl-3-methyl-5-hydroxy-6-methoxy-1,4-benzoquinone => Ubiquinone. 2-Polyprenyl-3-methyl-5-hydroxy-6-methoxy-1,4-benzoquinone + S-Adenosyl-L-methionine <=> Ubiquinone + S-Adenosyl-L-homocysteine (R08781, EC 2.1.1.64). Catalysed by polyprenyldihydroxybenzoate methyltransferase / 3-demethylubiquinol 3-O-methyltransferase: 111158309.

Ascorbate biosynthesis, animals, glucose-1P => ascorbate (module M00129, complete in this genome)
(1) D-Glucose 1-phosphate => UDP-glucose. UTP + D-Glucose 1-phosphate <=> Diphosphate + UDP-glucose (R00289, EC 2.7.7.9). Catalysed by UTP--glucose-1-phosphate uridylyltransferase: 111147950.
(2) UDP-glucose => UDP-glucuronate. UDP-glucose + H2O + 2 NAD+ <=> UDP-glucuronate + 2 NADH + 2 H+ (R00286, EC 1.1.1.22). Catalysed by UDPglucose 6-dehydrogenase: 111148973.
(3) UDP-glucuronate => beta-D-Glucuronoside. UDP-glucuronate + ROH <=> UDP + beta-D-Glucuronoside (R01383, EC 2.4.1.17). Catalysed by glucuronosyltransferase: 111148968, 111148985, 111149084, 111160562.
(4) beta-D-Glucuronoside => D-Glucuronate. H2O + beta-D-Glucuronoside <=> D-Glucuronate + Alcohol (R01478, EC 3.2.1.31). Catalysed by beta-glucuronidase: 111146340.
(5) D-Glucuronate => L-Gulonate. L-Gulonate + NADP+ <=> D-Glucuronate + NADPH + H+ (R01481, EC 1.1.1.2). Catalysed by alcohol dehydrogenase (NADP+): 111143518.
(6) L-Gulonate => L-Gulono-1,4-lactone. L-Gulono-1,4-lactone + H2O <=> L-Gulonate (R02933, EC 3.1.1.17). Catalysed by gluconolactonase: 111150589.
(7) L-Gulono-1,4-lactone => Ascorbate. L-Gulono-1,4-lactone + Oxygen <=> L-xylo-Hexulonolactone + Hydrogen peroxide (R03184, EC 1.1.3.8). Catalysed by L-gulonolactone oxidase: 111155991. Then: Ascorbate <=> L-xylo-Hexulonolactone (R00647). Non-enzymatic. Alternatively: L-Gulono-1,4-lactone + Oxygen <=> Ascorbate + Hydrogen peroxide (R10053, EC 1.1.3.8). Catalysed by L-gulonolactone oxidase: 111155991.

Adenine ribonucleotide biosynthesis, IMP => ADP,ATP (module M00049, complete in this genome)
(1) IMP => N6-(1,2-Dicarboxyethyl)-AMP. GTP + IMP + L-Aspartate <=> GDP + Orthophosphate + N6-(1,2-Dicarboxyethyl)-AMP (R01135, EC 6.3.4.4). Catalysed by adenylosuccinate synthase: ADSS1 (111148539), ADSS2 (111150816).
(2) N6-(1,2-Dicarboxyethyl)-AMP => AMP. N6-(1,2-Dicarboxyethyl)-AMP <=> Fumarate + AMP (R01083, EC 4.3.2.2). Catalysed by adenylosuccinate lyase: 111157626.
(3) AMP => ADP. ATP + AMP <=> 2 ADP (R00127, EC 2.7.4.3). Catalysed by adenylate kinase: 111143296, 111143409, 111143432, 111146144, 111146225, 111148653, 111161645; adenylate kinase: 111155220; adenylate/nucleoside-diphosphate kinase: 111158237. Alternatively: Nucleoside triphosphate + AMP <=> NDP + ADP (R00333, EC 2.7.4.10). Catalysed by nucleoside-triphosphate--adenylate kinase: 111153561, 111158845.
(4) ADP => ATP. ATP + NDP <=> ADP + Nucleoside triphosphate (R00331, EC 2.7.4.6). Catalysed by nucleoside-diphosphate kinase: NME6 (111144125), 111149129, NME7 (111150876), 111151310, 111151311, NME3 (111156030), NME4 (111156044); adenylate/nucleoside-diphosphate kinase: 111158237.

Pyrimidine ribonucleotide biosynthesis, UMP => UDP/UTP,CDP/CTP (module M00052, complete in this genome)
(1) UMP <=> UDP. ATP + UMP <=> ADP + UDP (R00158, EC 2.7.4.14). Catalysed by UMP-CMP kinase: 111143056; UMP-CMP kinase 2, mitochondrial: 111154136.
(2) UDP <=> UTP. ATP + UDP <=> ADP + UTP (R00156, EC 2.7.4.6). Catalysed by nucleoside-diphosphate kinase: NME6, 111149129, NME7, 111151310, 111151311, NME3, NME4; adenylate/nucleoside-diphosphate kinase: 111158237.
(3) UTP => CTP. ATP + UTP + Ammonia <=> ADP + Orthophosphate + CTP (R00571, EC 6.3.4.2). Catalysed by CTP synthase: 111143027, 111157099. Alternatively: ATP + UTP + L-Glutamine + H2O <=> ADP + Orthophosphate + CTP + L-Glutamate (R00573, EC 6.3.4.2). Catalysed by CTP synthase: 111143027, 111157099.
(4) CTP <=> CDP. ATP + CDP <=> ADP + CTP (R00570, EC 2.7.4.6). Catalysed by nucleoside-diphosphate kinase: NME6, 111149129, NME7, 111151310, 111151311, NME3, NME4; adenylate/nucleoside-diphosphate kinase: 111158237.

C1-unit interconversion, eukaryotes (module M00141, complete in this genome)
(1) Tetrahydrofolate => 5,10-Methylenetetrahydrofolate. 5,10-Methylenetetrahydrofolate + Glycine + H2O <=> Tetrahydrofolate + L-Serine (R00945, EC 2.1.2.1). Catalysed by glycine hydroxymethyltransferase: 111139266, 111160147.
(2) 5,10-Methylenetetrahydrofolate <=> 5,10-Methenyltetrahydrofolate. 5,10-Methylenetetrahydrofolate + NADP+ <=> 5,10-Methenyltetrahydrofolate + NADPH (R01220, EC 1.5.1.5). Catalysed by methylenetetrahydrofolate dehydrogenase (NADP+) / methenyltetrahydrofolate cyclohydrolase / formyltetrahydrofolate synthetase: 111139993. Alternatively: 5,10-Methylenetetrahydrofolate + NAD+ <=> 5,10-Methenyltetrahydrofolate + NADH (R01218, EC 1.5.1.15). Catalysed by methylenetetrahydrofolate dehydrogenase(NAD+) / 5,10-methenyltetrahydrofolate cyclohydrolase: 111147981, MTHFD2L (111149085).
(3) 5,10-Methenyltetrahydrofolate <=> 10-Formyltetrahydrofolate. 5,10-Methenyltetrahydrofolate + H2O <=> 10-Formyltetrahydrofolate + H+ (R01655, EC 3.5.4.9). Catalysed by methylenetetrahydrofolate dehydrogenase (NADP+) / methenyltetrahydrofolate cyclohydrolase / formyltetrahydrofolate synthetase: 111139993; methylenetetrahydrofolate dehydrogenase(NAD+) / 5,10-methenyltetrahydrofolate cyclohydrolase: 111147981, MTHFD2L.
(4) 10-Formyltetrahydrofolate => Tetrahydrofolate. Tetrahydrofolate + Formate + ATP <=> ADP + Orthophosphate + 10-Formyltetrahydrofolate (R00943, EC 6.3.4.3). Catalysed by methylenetetrahydrofolate dehydrogenase (NADP+) / methenyltetrahydrofolate cyclohydrolase / formyltetrahydrofolate synthetase: 111139993; monofunctional C1-tetrahydrofolate synthase, mitochondrial: 111158692.

Coenzyme A biosynthesis, pantothenate => CoA (module M00120, complete in this genome)
(1) Pantothenate => D-4'-Phosphopantothenate. ATP + Pantothenate <=> ADP + D-4'-Phosphopantothenate (R03018, EC 2.7.1.33). Catalysed by type II pantothenate kinase: 111141136, 111141351, 111144971.
(2) D-4'-Phosphopantothenate => (R)-4'-Phosphopantothenoyl-L-cysteine. ATP + D-4'-Phosphopantothenate + L-Cysteine <=> AMP + Diphosphate + (R)-4'-Phosphopantothenoyl-L-cysteine (R04230, EC 6.3.2.51). Catalysed by phosphopantothenate---cysteine ligase (ATP): 111143172.
(3) (R)-4'-Phosphopantothenoyl-L-cysteine => Pantetheine 4'-phosphate. (R)-4'-Phosphopantothenoyl-L-cysteine <=> Pantetheine 4'-phosphate + CO2 (R03269, EC 4.1.1.36). Catalysed by phosphopantothenoylcysteine decarboxylase: 111153280.
(4) Pantetheine 4'-phosphate => Dephospho-CoA. ATP + Pantetheine 4'-phosphate <=> Diphosphate + Dephospho-CoA (R03035, EC 2.7.7.3). Catalysed by phosphopantetheine adenylyltransferase / dephospho-CoA kinase: 111151242.
(5) Dephospho-CoA => CoA. ATP + Dephospho-CoA <=> ADP + CoA (R00130, EC 2.7.1.24). Catalysed by phosphopantetheine adenylyltransferase / dephospho-CoA kinase: 111151242.

Molybdenum cofactor biosynthesis, GTP => molybdenum cofactor (module M00880, complete in this genome)
(1) GTP => (8S)-3',8-Cyclo-7,8-dihydroguanosine 5'-triphosphate. GTP + S-Adenosyl-L-methionine + Reduced acceptor <=> (8S)-3',8-Cyclo-7,8-dihydroguanosine 5'-triphosphate + 5'-Deoxyadenosine + L-Methionine + Acceptor (R09394, EC 4.1.99.22). Catalysed by GTP 3',8-cyclase / cyclic pyranopterin monophosphate synthase: 111147614.
(2) (8S)-3',8-Cyclo-7,8-dihydroguanosine 5'-triphosphate => Precursor Z. (8S)-3',8-Cyclo-7,8-dihydroguanosine 5'-triphosphate + H2O <=> Precursor Z + Diphosphate (R11372, EC 4.6.1.17). Catalysed by GTP 3',8-cyclase / cyclic pyranopterin monophosphate synthase: 111147614.
(3) Precursor Z => Molybdopterin. Precursor Z + 2 Thiocarboxy-[sulfur-carrier protein] <=> Molybdopterin + 2 Sulfur-carrier protein (R09395, EC 2.8.1.12). Catalysed by molybdopterin synthase catalytic subunit: 111141085.
(4) Molybdopterin => Adenylated molybdopterin. ATP + Molybdopterin <=> Diphosphate + Adenylated molybdopterin (R09726, EC 2.7.7.75). Catalysed by gephyrin: 111148720.
(5) Adenylated molybdopterin => Molybdoenzyme molybdenum cofactor. Adenylated molybdopterin + Molybdate <=> Molybdoenzyme molybdenum cofactor + AMP + H2O (R09735, EC 2.10.1.1). Catalysed by gephyrin: 111148720.

Lipoic acid biosynthesis, animals and bacteria, octanoyl-ACP => dihydrolipoyl-H => dihydrolipoyl-E2 (module M00883, complete in this genome)
(1) Octanoyl-[acp] => [Glycine cleavage system H]-N6-octanoyl-L-lysine. Octanoyl-[acp] + Glycine cleavage system H <=> [Glycine cleavage system H]-N6-octanoyl-L-lysine + Acyl-carrier protein (R12428, EC 2.3.1.181). Catalysed by lipoyl(octanoyl) transferase 2: LIPT2 (111159508).
(2) [Glycine cleavage system H]-N6-octanoyl-L-lysine => Dihydrolipoylprotein. [Glycine cleavage system H]-N6-octanoyl-L-lysine + [Fe-S] cluster scaffold protein carrying a [4Fe-4S]2+ cluster + 2 S-Adenosyl-L-methionine + 2 Reduced [2Fe-2S] ferredoxin + 8 H+ <=> Dihydrolipoylprotein + [Fe-S] cluster scaffold protein + 2 Hydrogen sulfide + 4 Fe2+ + 2 L-Methionine + 2 5'-Deoxyadenosine + 2 Oxidized [2Fe-2S] ferredoxin (R12424, EC 2.8.1.8). Catalysed by lipoyl synthase: 111148983.
(3) Dihydrolipoylprotein => Enzyme N6-(dihydrolipoyl)lysine. Dihydrolipoylprotein + Lipoyl-carrier protein E2 <=> Glycine cleavage system H + Enzyme N6-(dihydrolipoyl)lysine (R12432, EC 2.3.1.204). Catalysed by lipoyltransferase 1: LIPT1 (111155898).

Glutathione biosynthesis, glutamate => glutathione (module M00118, complete in this genome)
(1) L-Glutamate => gamma-L-Glutamyl-L-cysteine. ATP + L-Glutamate + L-Cysteine <=> ADP + Orthophosphate + gamma-L-Glutamyl-L-cysteine (R00894, EC 6.3.2.2). Catalysed by glutamate---cysteine ligase catalytic subunit: 111152264; glutamate---cysteine ligase regulatory subunit: 111143278.
(2) gamma-L-Glutamyl-L-cysteine => Glutathione. ATP + gamma-L-Glutamyl-L-cysteine + Glycine <=> ADP + Orthophosphate + Glutathione (R00497, EC 6.3.2.3). Catalysed by glutathione synthase: 111141336.

De novo pyrimidine biosynthesis, glutamine (+ PRPP) => UMP (module M00051, partly present)
(1) L-Glutamine => Carbamoyl phosphate. 2 ATP + L-Glutamine + HCO3- + H2O <=> 2 ADP + Orthophosphate + L-Glutamate + Carbamoyl phosphate (R00575, EC 6.3.5.5). Catalysed by carbamoyl-phosphate synthase / aspartate carbamoyltransferase / dihydroorotase: CAD (111158365).
(2) Carbamoyl phosphate => N-Carbamoyl-L-aspartate. Carbamoyl phosphate + L-Aspartate <=> Orthophosphate + N-Carbamoyl-L-aspartate (R01397, EC 2.1.3.2). Catalysed by carbamoyl-phosphate synthase / aspartate carbamoyltransferase / dihydroorotase: CAD.
(3) N-Carbamoyl-L-aspartate => (S)-Dihydroorotate. (S)-Dihydroorotate + H2O <=> N-Carbamoyl-L-aspartate (R01993, EC 3.5.2.3). Catalysed by carbamoyl-phosphate synthase / aspartate carbamoyltransferase / dihydroorotase: CAD.
(4) (S)-Dihydroorotate => Orotate. (S)-Dihydroorotate + Quinone <=> Orotate + Hydroquinone (R01868, EC 1.3.5.2). Catalysed by dihydroorotate dehydrogenase: 111152852.
(5) Orotate + 5-Phospho-alpha-D-ribose 1-diphosphate => Orotidine 5'-phosphate. Orotidine 5'-phosphate + Diphosphate <=> Orotate + 5-Phospho-alpha-D-ribose 1-diphosphate (R01870, EC 2.4.2.10). Catalysed by uridine monophosphate synthetase: 111155038.
(6) Orotidine 5'-phosphate => UMP. Orotidine 5'-phosphate <=> UMP + CO2 (R00965, EC 4.1.1.23). Catalysed by uridine monophosphate synthetase: 111155038.

Heme biosynthesis, bacteria, glutamyl-tRNA => coproporphyrin III => heme (module M00926, partly present)
(1) L-Glutamyl-tRNA(Glu) => (S)-4-Amino-5-oxopentanoate. Reaction R04109. No gene is listed for this step.
(2) (S)-4-Amino-5-oxopentanoate => 5-Aminolevulinate. Reaction R02272. No gene is listed for this step.
(3) 5-Aminolevulinate => Porphobilinogen. Reaction R00036 (111146046), as in step 2 of module M00868.
(4) Porphobilinogen => Hydroxymethylbilane. Reaction R00084 (111153864), as in step 3 of module M00868.
(5) Hydroxymethylbilane => Uroporphyrinogen III. Reaction R03165 (111145235), as in step 4 of module M00868.
(6) Uroporphyrinogen III => Coproporphyrinogen III. Reaction R03197 (111143003), as in step 5 of module M00868.
(7) Coproporphyrinogen III => Coproporphyrin III. Coproporphyrinogen III + 3 Oxygen <=> Coproporphyrin III + 3 Hydrogen peroxide (R04178, EC 1.3.3.15). Catalysed by protoporphyrinogen/coproporphyrinogen III oxidase: 111138936.
(8) Coproporphyrin III => Fe-coproporphyrin III. Fe-coproporphyrin III + 2 H+ <=> Coproporphyrin III + Fe2+ (R11329, EC 4.99.1.9). Catalysed by protoporphyrin/coproporphyrin ferrochelatase: 111154263.
(9) Fe-coproporphyrin III => Heme. Reaction R11522. No gene is listed for this step.

NAD biosynthesis, aspartate => quinolinate => NAD (module M00115, partly present)
(1) L-Aspartate => Iminoaspartate. L-Aspartate + NAD+ <=> Iminoaspartate + NADH + H+ (R07410, EC 1.4.1.21). Catalysed by aspartate dehydrogenase: ASPDH (111160613). Alternatively: L-Aspartate + NADP+ <=> Iminoaspartate + NADPH + H+ (R07407, EC 1.4.1.21). Catalysed by aspartate dehydrogenase: ASPDH.
(2) Iminoaspartate => Quinolinate. Reaction R04292. No gene is listed for this step.
(3) Quinolinate => Nicotinate D-ribonucleotide. Reaction R03348 (111162203), as in step 7 of module M00912.
(4) Nicotinate D-ribonucleotide => Deamino-NAD+. Reaction R03005 (111150726, 111154757, 111155102), as in step 8 of module M00912.
(5) Deamino-NAD+ => NAD+. Reaction R00257 (111149593), as in step 9 of module M00912.

Lipoic acid biosynthesis, plants and bacteria, octanoyl-ACP => dihydrolipoyl-E2/H (module M00881, partly present)
(1) Octanoyl-[acp] => [Lipoyl-carrier protein E2]-N6-octanoyl-L-lysine. Octanoyl-[acp] + Lipoyl-carrier protein E2 <=> [Lipoyl-carrier protein E2]-N6-octanoyl-L-lysine + Acyl-carrier protein (R12427, EC 2.3.1.181). Catalysed by lipoyltransferase 1: LIPT1.
(2) [Lipoyl-carrier protein E2]-N6-octanoyl-L-lysine => Enzyme N6-(dihydrolipoyl)lysine. [Lipoyl-carrier protein E2]-N6-octanoyl-L-lysine + [Fe-S] cluster scaffold protein carrying a [4Fe-4S]2+ cluster + 2 S-Adenosyl-L-methionine + 2 Reduced [2Fe-2S] ferredoxin + 8 H+ <=> Enzyme N6-(dihydrolipoyl)lysine + [Fe-S] cluster scaffold protein + 2 Hydrogen sulfide + 4 Fe2+ + 2 L-Methionine + 2 5'-Deoxyadenosine + 2 Oxidized [2Fe-2S] ferredoxin (R12423, EC 2.8.1.8). Catalysed by lipoyl synthase: 111148983.
(3) From the substrate of step 1: Octanoyl-[acp] => [Glycine cleavage system H]-N6-octanoyl-L-lysine. Reaction R12428 (LIPT2), as in step 1 of module M00883.
(4) [Glycine cleavage system H]-N6-octanoyl-L-lysine => Dihydrolipoylprotein. Reaction R12424 (111148983), as in step 2 of module M00883.

Further reactions
L-Glutamate => L-Glutamyl-tRNA(Glu). tRNA(Glu) + L-Glutamate + ATP <=> L-Glutamyl-tRNA(Glu) + Diphosphate + AMP (R05578, EC 6.1.1.17). Catalysed by glutamyl-tRNA synthetase: EARS2 (111162268); bifunctional glutamyl/prolyl-tRNA synthetase: EPRS1 (111151000).
Malonyl-[acp] methyl ester => 3-Ketoglutaryl-[acp] methyl ester. Malonyl-[acp] methyl ester + Malonyl-[acyl-carrier protein] <=> 3-Ketoglutaryl-[acp] methyl ester + CO2 + Acyl-carrier protein (R10115, EC 2.3.1.179). Catalysed by 3-oxoacyl-[acyl-carrier-protein] synthase II: 111155083.
Glutaryl-[acp] methyl ester => 3-Ketopimeloyl-[acp] methyl ester. Glutaryl-[acp] methyl ester + Malonyl-[acyl-carrier protein] <=> 3-Ketopimeloyl-[acp] methyl ester + CO2 + Acyl-carrier protein (R10119, EC 2.3.1.179). Catalysed by 3-oxoacyl-[acyl-carrier-protein] synthase II: 111155083.
Riboflavin => FMN. ATP + Riboflavin <=> ADP + FMN (R00549, EC 2.7.1.26). Catalysed by riboflavin kinase: 111153558.
FMN => FAD. ATP + FMN <=> Diphosphate + FAD (R00161, EC 2.7.7.2). Catalysed by FAD synthetase: FLAD1 (111139002).
5-Methoxy-2-methyl-3-(all-trans-polyprenyl)benzene-1,4-diol => 3-Demethylubiquinol. 5-Methoxy-2-methyl-3-(all-trans-polyprenyl)benzene-1,4-diol + Reduced acceptor + Oxygen <=> 3-Demethylubiquinol + Acceptor + H2O (R12067, EC 1.14.99.60). Catalysed by 3-demethoxyubiquinol 3-hydroxylase: COQ7.
Cob(II)yrinate a,c diamide => Adenosyl cobyrinate a,c diamide. 2 ATP + 2 Cob(II)yrinate a,c diamide + [Reduced NADPH---hemoprotein reductase] <=> 2 Triphosphate + 2 Adenosyl cobyrinate a,c diamide + [Oxidized NADPH---hemoprotein reductase] (R12184, EC 2.5.1.17). Catalysed by cob(I)alamin adenosyltransferase: MMAB (111156530).
D-Fructose 6-phosphate => D-Mannose 6-phosphate. D-Mannose 6-phosphate <=> D-Fructose 6-phosphate (R00772, EC 5.3.1.8). Catalysed by mannose-6-phosphate isomerase: 111153166.
D-Mannose 6-phosphate <=> D-Mannose 1-phosphate (R01818, EC 5.4.2.8). Catalysed by phosphomannomutase: 111156004, 111157630.
D-Mannose 1-phosphate => GDP-mannose. GTP + D-Mannose 1-phosphate <=> Diphosphate + GDP-mannose (R00885, EC 2.7.7.13). Catalysed by mannose-1-phosphate guanylyltransferase: GMPPA (111143361), GMPPB (111143776).
Dihydropteroate => Dihydrofolate. ATP + Dihydropteroate + L-Glutamate <=> ADP + Orthophosphate + Dihydrofolate (R02237, EC 6.3.2.17). Catalysed by folylpolyglutamate synthase: 111145665.
Dihydrofolate <=> Tetrahydrofolate. Tetrahydrofolate + NAD+ <=> Dihydrofolate + NADH + H+ (R00936, EC 1.5.1.3). Catalysed by dihydrofolate reductase: 111148259.
Dihydrofolate <=> Tetrahydrofolate. Tetrahydrofolate + NADP+ <=> Dihydrofolate + NADPH + H+ (R00939, EC 1.5.1.3). Catalysed by dihydrofolate reductase: 111148259.
2-Oxo-3-hydroxy-4-phosphobutanoate <=> O-Phospho-4-hydroxy-L-threonine. O-Phospho-4-hydroxy-L-threonine + 2-Oxoglutarate <=> 2-Oxo-3-hydroxy-4-phosphobutanoate + L-Glutamate (R05085, EC 2.6.1.52). Catalysed by phosphoserine aminotransferase: 111153591.
Pyridoxine phosphate => Pyridoxal phosphate. Pyridoxine phosphate + Oxygen <=> Hydrogen peroxide + Pyridoxal phosphate (R00278, EC 1.4.3.5). Catalysed by pyridoxamine 5'-phosphate oxidase: 111151776.
Thiamin monophosphate => Thiamine. Thiamin monophosphate + H2O <=> Thiamine + Orthophosphate (R02135, EC 3.1.3.1). Catalysed by alkaline phosphatase: 111143173, ALPL (111154696).
Thiamine => Thiamin diphosphate. ATP + Thiamine <=> AMP + Thiamin diphosphate (R00619, EC 2.7.6.2). Catalysed by thiamine pyrophosphokinase: TPK1 (111152088).
L-Valine <=> 3-Methyl-2-oxobutanoic acid. L-Valine + 2-Oxoglutarate <=> 3-Methyl-2-oxobutanoic acid + L-Glutamate (R01214, EC 2.6.1.42). Catalysed by branched-chain amino acid aminotransferase: 111159981, 111160719.
3-Aminopropanal => beta-Alanine. 3-Aminopropanal + NAD+ + H2O <=> beta-Alanine + NADH + H+ (R00904, EC 1.2.1.3). Catalysed by aldehyde dehydrogenase (NAD+): 111139236, ALDH1B1 (111146290), ALDH2 (111156326), 111160627.
7,8-Dihydroneopterin 3'-triphosphate => 7,8-Dihydroneopterin. 7,8-Dihydroneopterin 3'-triphosphate + 3 H2O <=> 7,8-Dihydroneopterin + 3 Orthophosphate (R04620, EC 3.1.3.1). Catalysed by alkaline phosphatase: 111143173, ALPL.
Phylloquinol => Vitamin K1 epoxide. Gla protein + Vitamin K1 epoxide + H2O <=> Gla protein precursor + Phylloquinol + CO2 + Oxygen (R05144, EC 4.1.1.90). Catalysed by vitamin K-dependent gamma-carboxylase: 111147897, 111148155.
Vitamin K1 epoxide => Phylloquinone. Phylloquinone + Oxidized dithiothreitol + H2O <=> Vitamin K1 epoxide + Dithiothreitol (R03511, EC 1.17.4.4). Catalysed by vitamin-K-epoxide reductase (warfarin-sensitive): VKORC1L1 (111146341), 111162267.
Phylloquinone => Phylloquinol. Phylloquinone + NADH + H+ <=> Phylloquinol + NAD+ (R03816, EC 1.6.5.2). Catalysed by NAD(P)H dehydrogenase (quinone): 111152948.
Heme => Heme O. Heme + H2O + trans,trans-Farnesyl diphosphate <=> Heme O + Diphosphate (R07411, EC 2.5.1.141). Catalysed by heme o synthase: 111158828.
Heme O => Heme A. Heme O + H2O + 2 Acceptor <=> Heme A + 2 Reduced acceptor (R07412, EC 1.17.99.9). Catalysed by heme a synthase: COX15 (111145363).
GTP => 7,8-Dihydroneopterin 3'-triphosphate. GTP + H2O <=> 7,8-Dihydroneopterin 3'-triphosphate + Formate (R00424, EC 3.5.4.16). Catalysed by GTP cyclohydrolase IA: 111139155.
7,8-Dihydroneopterin 3'-triphosphate => 6-Pyruvoyltetrahydropterin. 7,8-Dihydroneopterin 3'-triphosphate <=> 6-Pyruvoyltetrahydropterin + Triphosphate (R04286, EC 4.2.3.12). Catalysed by 6-pyruvoyltetrahydropterin/6-carboxytetrahydropterin synthase: 111153903.
6-Pyruvoyltetrahydropterin => Tetrahydrobiopterin. Tetrahydrobiopterin + 2 NADP+ <=> 6-Pyruvoyltetrahydropterin + 2 NADPH + 2 H+ (R08208, EC 1.1.1.153). Catalysed by sepiapterin reductase: 111148133.
Menaquinol => 2,3-Epoxymenaquinone. 2,3-Epoxymenaquinone + Gla protein + H2O <=> Menaquinol + Gla protein precursor + CO2 + Oxygen (R09991, EC 4.1.1.90). Catalysed by vitamin K-dependent gamma-carboxylase: 111147897, 111148155.
2,3-Epoxymenaquinone => Menaquinone. 2,3-Epoxymenaquinone + Dithiothreitol <=> Menaquinone + Oxidized dithiothreitol + H2O (R09992, EC 1.17.4.4). Catalysed by vitamin-K-epoxide reductase (warfarin-sensitive): VKORC1L1, 111162267.
Menaquinone => Menaquinol. Menaquinone + H+ + NADH <=> Menaquinol + NAD+ (R02964, EC 1.6.5.2). Catalysed by NAD(P)H dehydrogenase (quinone): 111152948.
NAD+ => NADP+. ATP + NAD+ <=> ADP + NADP+ (R00104, EC 2.7.1.23). Catalysed by NAD+ kinase: 111140960, 111154623.
Dihydrofolate <=> Folate. Dihydrofolate + NAD+ <=> Folate + NADH + H+ (R02235, EC 1.5.1.3). Catalysed by dihydrofolate reductase: 111148259.
Folate => Tetrahydrofolate. Tetrahydrofolate + 2 NAD+ <=> Folate + 2 NADH + 2 H+ (R00937, EC 1.5.1.3). Catalysed by dihydrofolate reductase: 111148259.
Tetrahydrofolate <=> THF-L-glutamate. ATP + Tetrahydrofolate + L-Glutamate <=> ADP + Orthophosphate + THF-L-glutamate (R00942, EC 6.3.2.17). Catalysed by folylpolyglutamate synthase: 111145665.
Folate => Tetrahydrofolate. Tetrahydrofolate + 2 NADP+ <=> Folate + 2 NADPH + 2 H+ (R00940, EC 1.5.1.3). Catalysed by dihydrofolate reductase: 111148259.
Dihydrofolate <=> Folate. Dihydrofolate + NADP+ <=> Folate + NADPH + H+ (R02236, EC 1.5.1.3). Catalysed by dihydrofolate reductase: 111148259.
Enzyme N6-(dihydrolipoyl)lysine <=> Enzyme N6-(lipoyl)lysine. Enzyme N6-(dihydrolipoyl)lysine + NAD+ <=> Enzyme N6-(lipoyl)lysine + NADH + H+ (R07618, EC 1.8.1.4). Catalysed by dihydrolipoyl dehydrogenase: 111155288.
beta-Carotene => Retinal. beta-Carotene + Oxygen <=> 2 Retinal (R00032, EC 1.13.11.63). Catalysed by beta-carotene 15,15'-dioxygenase: 111152742.
Pyridoxal <=> Pyridoxal phosphate. Pyridoxal phosphate + H2O <=> Pyridoxal + Orthophosphate (R00173, EC 3.1.3.74). Catalysed by pyridoxal phosphatase: PDXP (111157494); pyridoxal phosphate phosphatase PHOSPHO2: 111141350.
Pyridoxal <=> Pyridoxal phosphate. ATP + Pyridoxal <=> ADP + Pyridoxal phosphate (R00174, EC 2.7.1.35). Catalysed by pyridoxine kinase: 111155747.
L-Methionine => S-Adenosyl-L-methionine. Orthophosphate + Diphosphate + S-Adenosyl-L-methionine <=> ATP + L-Methionine + H2O (R00177, EC 2.5.1.6). Catalysed by S-adenosylmethionine synthetase: MAT2B (111141243), 111145291, 111147898.
Nicotinate => Nicotinate D-ribonucleotide. Nicotinate D-ribonucleotide + Diphosphate + ADP + Orthophosphate <=> Nicotinate + 5-Phospho-alpha-D-ribose 1-diphosphate + ATP + H2O + H+ (R01724, EC 6.3.4.21). Catalysed by nicotinate phosphoribosyltransferase: 111146586.
Cob(I)alamin => Cobamide coenzyme. ATP + Cob(I)alamin <=> Triphosphate + Cobamide coenzyme (R01492, EC 2.5.1.17). Catalysed by cob(I)alamin adenosyltransferase: MMAB.
Pyridoxine <=> Pyridoxine phosphate. ATP + Pyridoxine <=> ADP + Pyridoxine phosphate (R01909, EC 2.7.1.35). Catalysed by pyridoxine kinase: 111155747.
Pyridoxine <=> Pyridoxine phosphate. Pyridoxine + Orthophosphate <=> Pyridoxine phosphate + H2O (R01911, EC 3.1.3.74). Catalysed by pyridoxal phosphatase: PDXP; pyridoxal phosphate phosphatase PHOSPHO2: 111141350.
Retinol <=> Retinal. Retinol + NAD+ <=> Retinal + NADH + H+ (R02124, EC 1.1.1.105). Catalysed by 17beta-estradiol 17-dehydrogenase / all-trans-retinol dehydrogenase (NAD+) / 3alpha(17beta)-hydroxysteroid dehydrogenase (NAD+): 111160200; all-trans-retinol dehydrogenase (NAD+): SDR16C5 (111155447).
3-(4-Hydroxyphenyl)pyruvate => Homogentisate. 3-(4-Hydroxyphenyl)pyruvate + Oxygen <=> Homogentisate + CO2 (R02521, EC 1.13.11.27). Catalysed by 4-hydroxyphenylpyruvate dioxygenase: 111156374.
L-Cysteine => [Enzyme]-S-sulfanylcysteine. [Enzyme]-cysteine + L-Cysteine <=> [Enzyme]-S-sulfanylcysteine + L-Alanine (R07460, EC 2.8.1.7). Catalysed by cysteine desulfurase: NFS1 (111141778).
Retinol <=> Retinal. Retinol + NADP+ <=> Retinal + NADPH + H+ (R08379, EC 1.1.1.300). Catalysed by short-chain dehydrogenase/reductase 3: 111154760; retinol dehydrogenase 11: RDH11 (111148728); retinol dehydrogenase 12: RDH12 (111148666); retinol dehydrogenase 13: 111140063.
7,8-Dihydrobiopterin => Tetrahydrobiopterin. Tetrahydrobiopterin + NADP+ <=> 7,8-Dihydrobiopterin + NADPH + H+ (R11765, EC 1.5.1.3). Catalysed by dihydrofolate reductase: 111148259.
THF-polyglutamate <=> THF-polyglutamate. ATP + THF-polyglutamate(n) + L-Glutamate <=> ADP + Orthophosphate + THF-polyglutamate(n+1) (R04241, EC 6.3.2.17). Catalysed by folylpolyglutamate synthase: 111145665.
THF-polyglutamate => Tetrahydrofolate. THF-polyglutamate + (n-1) H2O <=> Tetrahydrofolate + (n-1) L-Glutamate (R04242, EC 3.4.19.9). Catalysed by gamma-glutamyl hydrolase: 111155475.

Modules complete in this genome
Ubiquinone biosynthesis, eukaryotes, 4-hydroxybenzoate + polyprenyl-PP => ubiquinone (M00128)
Ascorbate biosynthesis, animals, glucose-1P => ascorbate (M00129)
Adenine ribonucleotide biosynthesis, IMP => ADP,ATP (M00049)
Pyrimidine ribonucleotide biosynthesis, UMP => UDP/UTP,CDP/CTP (M00052)
C1-unit interconversion, eukaryotes (M00141)
Glutathione biosynthesis, glutamate => glutathione (M00118)
Coenzyme A biosynthesis, pantothenate => CoA (M00120)
Heme biosynthesis, animals and fungi, glycine => heme (M00868)
Tetrahydrobiopterin biosynthesis, GTP => BH4 (M00842)
Lipoic acid biosynthesis, eukaryotes, octanoyl-ACP => dihydrolipoyl-H (M00882)
Lipoic acid biosynthesis, animals and bacteria, octanoyl-ACP => dihydrolipoyl-H => dihydrolipoyl-E2 (M00883)
Molybdenum cofactor biosynthesis, GTP => molybdenum cofactor (M00880)
NAD biosynthesis, tryptophan => quinolinate => NAD (M00912)
